Path2Models BMID000000140452: Benzoxazinoid biosynthesis
Organism: Salmonella agona (strain SL483)
1 reaction and 3 genes.
The model assigns no subsystems; reactions are grouped by the KEGG pathway of their KEGG reaction, so a group may be only a fragment of its pathway. Arrows are two-way because the pipeline did not curate directions.

1. (1S,2R)-1-C-(indol-3-yl)glycerol 3-phosphate D-glyceraldehyde-3-phosphate-lyase (MNXR5141_i), EC 4.1.2.8, 4.2.1.20
   indole + D-glyceraldehyde 3-phosphate <-> (1S,2R)-1-C-(indol-3-yl)glycerol 3-phosphate(2-)  (intracellular)
   Genes: SeAg_B1419 or MetaCyc_GH9O_1515_MONOMER or MetaCyc_GH9O_1516_MONOMER